Sphingomonas sp. Leaf257 (dtriadis/ModelSEEDpy): Fatty Acid Degradation
Organism: Sphingomonas sp. Leaf257
11 reactions and 15 genes.
The model file names no subsystems; reactions are grouped by the subsystem or pathway that their identifiers have in BiGG, VMH, KEGG or MetaCyc, so a group may be only a fragment of its pathway.

1. Octanoyl-CoA:oxygen 2-oxidoreductase, EC 1.3.3.6, 1.3.99.-, 1.3.99.13
   FAD + H+ + Octanoyl-CoA <=> FADH2 + (2E)-Octenoyl-CoA  (cytosol)
   Genes: ASF14_RS05440 or ASF14_RS05425

2. (S)-3-Hydroxybutanoyl-CoA:NAD+ oxidoreductase, EC 1.1.1.211, 1.1.1.35
   NAD + (S)-3-Hydroxybutyryl-CoA <=> NADH + H+ + Acetoacetyl-CoA  (cytosol)
   Genes: ASF14_RS03755 or ASF14_RS05410 or ASF14_RS05420 or ASF14_RS07260 or ASF14_RS14430 or ASF14_RS07830

3. Lauroyl-CoA:(acceptor) 2,3-oxidoreductase, EC 1.3.3.6, 1.3.99.-, 1.3.99.13
   FAD + H+ + Lauroyl-CoA <=> FADH2 + (2E)-Dodecenoyl-CoA  (cytosol)
   Genes: ASF14_RS05440 or ASF14_RS05425

4. Acetyl-CoA:acetyl-CoA C-acetyltransferase, EC 2.3.1.9
   2 Acetyl-CoA => CoA + Acetoacetyl-CoA  (cytosol)
   Genes: ASF14_RS01060 or ASF14_RS05405 or ASF14_RS05435 or ASF14_RS01060 or ASF14_RS05405 or ASF14_RS05435 or ASF14_RS15230

5. Decanoyl-CoA:(acceptor) 2,3-oxidoreductase, EC 1.3.3.6, 1.3.99.-, 1.3.99.13
   FAD + H+ + Decanoyl-CoA <=> FADH2 + (2E)-Decenoyl-CoA  (cytosol)
   Genes: ASF14_RS05440 or ASF14_RS05425

6. Glutaryl-CoA:(acceptor) 2,3-oxidoreductase (decarboxylating), EC 1.3.99.7
   FAD + H+ + Glutaryl-CoA => CO2 + Crotonyl-CoA + FADH2  (cytosol)
   Genes: ASF14_RS05425 and ASF14_RS19580

7. Butanoyl-CoA:oxygen 2-oxidoreductase, EC 1.3.3.6, 1.3.8.1, 1.3.99.-
   Crotonyl-CoA + FADH2 => FAD + H+ + Butyryl-CoA  (cytosol)
   Genes: ASF14_RS05440 or ASF14_RS07825 or ASF14_RS05425

8. Tetradecanoyl-CoA:(acceptor) 2,3-oxidoreductase, EC 1.3.3.6, 1.3.99.-, 1.3.99.13
   FAD + H+ + Myristoyl-CoA <=> FADH2 + (2E)-Tetradecenoyl-CoA  (cytosol)
   Genes: ASF14_RS05425

9. Palmitoyl-CoA:oxygen 2-oxidoreductase, EC 1.3.3.6, 1.3.8.9, 1.3.99.-
   FAD + H+ + Palmitoyl-CoA <=> FADH2 + (2E)-Hexadecenoyl-CoA  (cytosol)
   Genes: ASF14_RS05440 or ASF14_RS05425

10. Hexanoyl-CoA:(acceptor) 2,3-oxidoreductase, EC 1.3.3.6, 1.3.8.1, 1.3.99.-
   FAD + H+ + Hexanoyl-CoA <=> FADH2 + (2E)-Hexenoyl-CoA  (cytosol)
   Genes: ASF14_RS05440 or ASF14_RS07825 or ASF14_RS05425

11. (S)-3-Hydroxybutanoyl-CoA hydro-lyase, EC 4.2.1.-, 4.2.1.17, 4.2.1.55
   (S)-3-Hydroxybutyryl-CoA => H2O + Crotonyl-CoA  (cytosol)
   Genes: ASF14_RS03755 or ASF14_RS05410 or ASF14_RS05420 or ASF14_RS07260 or ASF14_RS14430 or ASF14_RS15210

Genes: ASF14_RS05440, ASF14_RS05425, ASF14_RS03755, ASF14_RS05410, ASF14_RS05420, ASF14_RS07260, ASF14_RS14430, ASF14_RS07830, ASF14_RS01060, ASF14_RS05405, ASF14_RS05435, ASF14_RS15230, ASF14_RS19580, ASF14_RS07825, ASF14_RS15210